AGORA2 Enterococcus faecalis B1586: Reactions with no subsystem
Organism: Enterococcus faecalis B1586
11 reactions and 10 genes.

1. ATP synthase (four protons for one ATP) (ATPS4), EC 3.6.3.14
   ADP [cytosol] + 4 proton [extracellular space] + hydrogenphosphate [cytosol] -> ATP [cytosol] + Water [cytosol] + 3 proton [cytosol]
   Genes: S99_RS05750 and unknown gene and S99_RS05755 and unknown gene and S99_RS05745 and S99_RS05740 and unknown gene and S99_RS05760 and unknown gene
   MetaNetX MNXR81785

2. cytochrome oxidase bd (ubiquinol-8: 2 protons) (CYTBD), EC 1.10.3.14
   2 proton [cytosol] + 0.5 O2 [cytosol] + Ubiquinol-8 [cytosol] -> Water [cytosol] + 2 proton [extracellular space] + Ubiquinone-8 [cytosol]
   Genes: 1157345.3.3011.peg or 1157345.3.3012_17.peg
   MetaNetX MNXR55178

3. frdo (FRDO), EC 1.18.1.2
   Reduced ferredoxin + Nicotinamide adenine dinucleotide phosphate -> Oxidized ferredoxin + proton + Nicotinamide adenine dinucleotide phosphate - reduced  (cytosol)

4. hydrogenase (ubiquinone-8: 2 protons) (HYD1), EC 1.12.99.6
   Hydrogen [cytosol] + 2 proton [cytosol] + Ubiquinone-8 [cytosol] -> 2 proton [extracellular space] + Ubiquinol-8 [cytosol]
   Genes: S99_RS19385 and unknown genes
   MetaNetX MNXR69266

5. NADH dehydrogenase (ubiquinone-8 ) (NADH5), EC 1.6.5.3
   proton + Nicotinamide adenine dinucleotide - reduced + Ubiquinone-8 -> Nicotinamide adenine dinucleotide + Ubiquinol-8  (cytosol)
   Genes: S99_RS11365 or S99_RS19355
   MetaNetX MNXR83430

6. cytochrome oxidase bd (menaquinol-8: 2 protons) (CYTBD2), EC 1.10.3.12
   2 proton [cytosol] + Menaquinol 8 [cytosol] + 0.5 O2 [cytosol] -> Water [cytosol] + 2 proton [extracellular space] + Menaquinone 8 [cytosol]
   Genes: 1157345.3.3011.peg or 1157345.3.3012_17.peg
   MetaNetX MNXR68616

7. NADH dehydrogenase (menaquinone-8 & 0 protons) (NADH10), EC 1.6.5.3
   proton + Menaquinone 8 + Nicotinamide adenine dinucleotide - reduced -> Menaquinol 8 + Nicotinamide adenine dinucleotide  (cytosol)
   Genes: S99_RS11365 or S99_RS19355
   MetaNetX MNXR83428

8. Trimethylamine N-oxide reductase (menaquinol 8) (TMAOR1), EC 1.6.6.9
   proton + Menaquinol 8 + Trimethylamine N-oxide -> Water + Menaquinone 8 + trimethylamine  (cytosol)
   MetaNetX MNXR26708

9. bio1
   0.0079397 10-Formyltetrahydrofolate + 0.0079397 2-Demethylmenaquinone 8 + 0.0079397 5-Methyltetrahydrofolate + 0.0079397 acyl carrier protein + 0.0018061 Peptidoglycan polymer (n subunits) + 0.0079397 Adenosylcobalamin + 0.0018061 Anteisoheptadecanoyllipoteichoic acid (n=24), linked, unsubstituted + 0.0018061 Anteisoheptadecanoyllipoteichoic acid (n=24), linked, N-acetyl-D-glucosamine + 0.0018061 Anteisoheptadecanoyllipoteichoic acid (n=24), linked, D-alanine substituted + 0.0018061 Anteisoheptadecanoyllipoteichoic acid (n=24), linked, glucose substituted + 0.26756 L-alanine + 0.0079397 S-Adenosyl-L-methionine + 0.1934 L-arginine + 0.14833 L-asparagine + 0.14833 L-aspartate + 41.2914 ATP + 0.0079397 calcium(2+) + 0.0079397 Chloride + 0.0085871 cardiolipin (tetraoctadecanoyl, n-C18:0) + 0.0085871 cardiolipin (14-methyl-hexadecanoyl, anteiso-C17) + 0.0085871 cardiolipin (15-methyl-hexadecanoyl, iso-C17) + 0.0079397 Coenzyme A + 0.0079397 Co2+ + 0.026124 CTP + 0.0079397 Cu2+ + 0.056954 L-cysteine + 0.016744 dATP + 0.010133 dCTP + 0.010133 dGTP + DNA replication + 0.016744 dTTP + 0.0079397 Flavin adenine dinucleotide oxidized + 0.0079397 Fe2+ + 0.0079397 Fe3+ + 0.261 L-glutamine + 0.261 L-glutamate + 0.40933 Glycine + 0.0018061 glycerol teichoic acid (n=45), linked, unsubstituted + 0.0018061 glycerol teichoic acid (n=45), linked, D-ala substituted + 0.0018061 glycerol teichoic acid (n=45), linked, glucose substituted + 0.0079397 Reduced glutathione + 0.042403 GTP + 41.257 proton + 0.081948 L-histidine + 0.0018061 Isoheptadecanoyllipoteichoic acid (n=24), linked, unsubstituted + 0.0018061 Isoheptadecanoyllipoteichoic acid (n=24), linked, N-acetyl-D-glucosamine + 0.0018061 Isoheptadecanoyllipoteichoic acid (n=24), linked, D-alanine substituted + 0.0018061 Isoheptadecanoyllipoteichoic acid (n=24), linked, glucose substituted + 0.27043 L-isoleucine + 0.0079397 potassium + 0.34746 L-leucine + 0.3237 L-lysine + 0.1135 L-methionine + 0.0079397 magnesium + 0.0079397 Mn2+ + 0.0079397 Menaquinone 8 + 0.0079397 Nicotinamide adenine dinucleotide + 0.0079397 Nicotinamide adenine dinucleotide phosphate + 0.0085871 phosphatidylethanolamine (dioctadecanoyl, n-C18:0) + 0.0085871 Phosphatidylethanolamine (14-methyl-hexadecanoyl, anteiso-C17) + 0.0085871 Phosphatidylethanolamine (15-methyl-hexadecanoyl, iso-C17) + 0.0085871 Phosphatidylglycerol (dioctadecanoyl, n-C18:0) + 0.0085871 Phosphatidylglycerol (14-methyl-hexadecanoyl, anteiso-C17) + 0.0085871 Phosphatidylglycerol (15-methyl-hexadecanoyl, iso-C17) + 0.17619 L-phenylalanine + 0.0079397 Protoheme + 0.16103 L-proline + Protein biosynthesis + 0.0079397 Putrescine + 0.0079397 Pyridoxal 5-phosphate + 0.0079397 Ubiquinone-8 + 0.0079397 Riboflavin + RNA transcription + 0.21675 L-serine + 0.0079397 Siroheme + 0.0079397 sulfate + 0.0079397 Spermidine + 0.0018061 Stearoyllipoteichoic acid (n=24), linked, unsubstituted + 0.0018061 Stearoyllipoteichoic acid (n=24), linked, N-acetyl-D-glucosamine + 0.0018061 Stearoyllipoteichoic acid (n=24), linked, D-alanine substituted + 0.0018061 Stearoyllipoteichoic acid (n=24), linked, glucose substituted + 0.0018061 minor teichoic acid (acetylgalactosamine glucose phosphate, n=30) + 0.0079397 5,6,7,8-Tetrahydrofolate + 0.0079397 Thiamine diphosphate + 0.18684 L-threonine + 0.054496 L-tryptophan + 0.11104 L-tyrosine + 0.0018061 Undecaprenyl diphosphate + 0.028225 UTP + 0.30772 L-valine + 0.0079397 Zinc -> 0.0072242 Peptidoglycan polymer (n-1 subunits) + 41.257 ADP + 0.0079397 apoprotein + Produced biomass + 0.0079397 Cobinamide + 0.0079397 5,6-Dimethylbenzimidazole + 45.354 Water + 41.2491 hydrogenphosphate + 0.1849 Diphosphate  (cytosol)

10. NADH dehydrogenase (demethylmenaquinone-8 & 0 protons) (NADH9), EC 1.6.5.3
   2-Demethylmenaquinone 8 + proton + Nicotinamide adenine dinucleotide - reduced -> 2-Demethylmenaquinol 8 + Nicotinamide adenine dinucleotide  (cytosol)
   Genes: S99_RS11365 or S99_RS19355
   MetaNetX MNXR26765

11. Trimethylamine N-oxide reductase (demethylmenaquinol 8) (TMAOR2), EC 1.6.6.9
   2-Demethylmenaquinol 8 + proton + Trimethylamine N-oxide -> 2-Demethylmenaquinone 8 + Water + trimethylamine  (cytosol)
   MetaNetX MNXR26771